Galactose metabolism in Staphylococcus aureus M0367
Subsystem of AGORA2 Staphylococcus aureus M0367, a genome-scale metabolic model of Staphylococcus aureus M0367, version 2.01. It holds 9 reactions and 6 genes.

1. 6-phospho-beta-galactosidase, EC 3.2.1.85
   H2O + Lactose 6-phosphate <=> 6-Phospho-D-galactose + D-glucose  (cytosol)

2. 6-phospho-beta-galactosidase, EC 3.2.1.85
   H2O + Lactose 6-phosphate <=> 6-Phospho-D-galactose + beta D-glucose  (cytosol)
   Genes: UI1_RS05745

3. galactose-6-phosphate isomerase, EC 5.3.1.26
   6-Phospho-D-galactose <=> D-Tagatose 6-phosphate  (cytosol)

4. Galactitol-1-phosphate dehydrogenase, EC 1.1.1.251
   Galactitol 1-phosphate + NAD+ <=> H+ + NADH + D-Tagatose 6-phosphate  (cytosol)
   Genes: UI1_RS09430

5. Galactokinase, EC 2.7.1.6
   ATP + D-Galactose => ADP + D-galactopyranose 1-phosphate + H+  (cytosol)

6. UDPglucose-Hexose-1-Phosphate Uridylyltransferase, EC 2.7.7.12
   D-galactopyranose 1-phosphate + UDPglucose <=> D-Glucose 1-phosphate + UDP-D-galactose(2-)  (cytosol)

7. UTP-Glucose-1-Phosphate Uridylyltransferase, EC 2.7.7.9
   D-Glucose 1-phosphate + H+ + UTP <=> Diphosphate + UDPglucose  (cytosol)
   Genes: UI1_RS07240

8. UDPglucose 4-Epimerase, EC 5.1.3.2
   UDPglucose <=> UDP-D-galactose(2-)  (cytosol)
   Genes: UI1_RS09015 or UI1_RS08840

9. Tagatose-bisphosphate aldolase, EC 4.1.2.40
   D-Tagatose 1,6-biphosphate <=> Dihydroxyacetone phosphate + Glyceraldehyde 3-phosphate  (cytosol)
   Genes: UI1_RS05760